One subsystem of 820.5511 (emmamglass/PATHGENN), a genome-scale metabolic model of Bacteroides uniformis: 4 reactions and 4 genes.
The model file names no subsystems; reactions are grouped by the subsystem or pathway that their identifiers have in BiGG, VMH, KEGG or MetaCyc, so a group may be only a fragment of its pathway.
Gene identifiers with a prefix, such as bfr:BF1290, appear to be sequence matches in KEGG and can belong to other species.

- 3,4-Dihydroxymandelaldehyde + NADH + H+ <=> 3,4-Dihydroxyphenylethyleneglycol + NAD in the cytosol. 3,4-Dihydroxyphenylglycolaldehyde Reductase (EC 1.1.1.1), encoded by bfr:BF1290 or bvu:BVU_0760.
- 3-Fumarylpyruvate + H2O => Pyruvate + H+ + Fumarate in the cytosol. 3-Fumarylpyruvate Fumarylhydrolase (EC 3.7.1.-, 3.7.1.20, 3.7.1.5), encoded by bun:Bun01g_01550.
- 3-Hydroxyphenylacetate + NADH + O2 + H+ => Homoprotocatechuate + H2O + NAD in the cytosol. 3-Hydroxyphenylacetate,NADH:oxygen oxidoreductase (3-hydroxylating) (EC 1.14.13.3, 1.14.14.9), encoded by psil:PMA3_18105.
- 4-Hydroxyphenylacetate + NADH + O2 + H+ => Homoprotocatechuate + H2O + NAD in the cytosol. 4-hydroxyphenylacetate,NADH:oxygen oxidoreductase (3-hydroxylating) (EC 1.14.13.3, 1.14.14.9), encoded by psil:PMA3_18105.

Genes: bfr:BF1290, bvu:BVU_0760, bun:Bun01g_01550, psil:PMA3_18105

Subsystem: Tyrosine metabolism